Path2Models BMID000000142671: Glycolysis / Gluconeogenesis
Organism: Bacillus subtilis BEST7613
42 reactions and 81 genes.
The model assigns no subsystems; reactions are grouped by the KEGG pathway of their KEGG reaction, so a group may be only a fragment of its pathway. Arrows are two-way because the pipeline did not curate directions.

- D-fructofuranose 1,6-bisphosphate(4-) <=> D-glyceraldehyde 3-phosphate + glycerone phosphate in the intracellular. D-fructose-1,6-bisphosphate D-glyceraldehyde-3-phosphate-lyase (glycerone-phosphate-forming) (EC 4.1.2.13), encoded by BEST7613_5542 or BEST7613_5947 or BEST7613_6864.
- H(+) + NADH(2-) + 3-phosphonato-D-glyceroyl phosphate(4-) <=> D-glyceraldehyde 3-phosphate + NAD(+) + phosphate in the intracellular. D-glyceraldehyde-3-phosphate:NAD+ oxidoreductase (phosphorylating) (EC 1.2.1.12, 1.2.1.13, 1.2.1.59), encoded by BEST7613_2420 or BEST7613_5219 or BEST7613_6541 or BEST7613_4575.
- glycerone phosphate <=> D-glyceraldehyde 3-phosphate in the intracellular. D-glyceraldehyde-3-phosphate aldose-ketose-isomerase (EC 5.3.1.1), encoded by BEST7613_5584 or BEST7613_6539.
- H(+) + 3-phosphonato-D-glyceroyl phosphate(4-) + NADPH <=> NADP(+) + D-glyceraldehyde 3-phosphate + phosphate in the intracellular. D-glyceraldehyde-3-phosphate:NADP+ oxidoreductase (phosphorylating) (EC 1.2.1.13, 1.2.1.59), encoded by BEST7613_4575 or BEST7613_2420 or BEST7613_5219 or BEST7613_6541.
- H(+) + NADPH + acetaldehyde <=> ethanol + NADP(+) in the intracellular. Ethanol:NADP+ oxidoreductase (EC 1.1.1.1, 1.1.1.184, 1.1.1.191, 1.1.1.2, 1.1.1.21, 1.1.1.215, 1.1.1.263, 1.1.1.265, 1.1.1.283, 1.1.1.71, 1.1.1.72, 1.1.1.79, 1.1.1.91), encoded by BEST7613_1952 or BEST7613_4196.
- H(+) + NADH(2-) + acetaldehyde <=> ethanol + NAD(+) in the intracellular. ethanol:NAD+ oxidoreductase (EC 1.1.1.1, 1.1.1.6, 1.1.1.71, 1.1.1.78), encoded by BEST7613_1952 or BEST7613_4196.
- 2 H(+) + 2 ferrocytochrome c + acetaldehyde <=> 2 ferricytochrome c + ethanol in the intracellular. ethanol:cytochrome c oxidoreductase (EC 1.1.2.8), encoded by BEST7613_1952 or BEST7613_4196.
- 2 H(+) + 2 a reduced cytochrome cL + acetaldehyde <=> ethanol + 2 Cytochrome cL in the intracellular. ethanol:cytochrome c oxidoreductase (EC 1.1.2.7), encoded by BEST7613_1952 or BEST7613_4196.
- H(+) + NADH(2-) + pyruvate <=> (S)-lactate + NAD(+) in the intracellular. (S)-Lactate:NAD+ oxidoreductase (EC 1.1.1.27), encoded by BEST7613_0304.
- H(+) + NADH(2-) + Enzyme N6-(lipoyl)lysine <=> dihydrolipoylprotein + NAD(+) in the intracellular. enzyme N6-(dihydrolipoyl)lysine:NAD+ oxidoreductase (EC 1.8.1.4), encoded by BEST7613_0799 or BEST7613_1529 or BEST7613_3176 or BEST7613_3960 or BEST7613_3669 or BEST7613_3670 or BEST7613_3957 or BEST7613_3958 or BEST7613_3959 or BEST7613_0796 or BEST7613_0797 or BEST7613_0798 or BEST7613_2242 or BEST7613_3173 or BEST7613_3174 or BEST7613_3175 or BEST7613_5724 or BEST7613_5746.
- dihydrolipoylprotein + acetyl-CoA(4-) <=> CoA + [Dihydrolipoyllysine-residue acetyltransferase] S-acetyldihydrolipoyllysine in the intracellular. acetyl-CoA:enzyme N6-(dihydrolipoyl)lysine S-acetyltransferase (EC 2.3.1.12), encoded by BEST7613_0798 or BEST7613_3175 or BEST7613_5724 or BEST7613_0796 or BEST7613_0797 or BEST7613_0799 or BEST7613_1529 or BEST7613_2242 or BEST7613_3173 or BEST7613_3174 or BEST7613_3176 or BEST7613_3960 or BEST7613_5746.
- H(+) + [Dihydrolipoyllysine-residue acetyltransferase] S-acetyldihydrolipoyllysine + Thiamine diphosphate <=> 2-Hydroxyethyl-ThPP + Enzyme N6-(lipoyl)lysine in the intracellular. R03270 (EC 1.2.4.1), encoded by BEST7613_0796 or BEST7613_0797 or BEST7613_2242 or BEST7613_3173 or BEST7613_3174 or BEST7613_5746 or BEST7613_0798 or BEST7613_0799 or BEST7613_1529 or BEST7613_3175 or BEST7613_3176 or BEST7613_3960 or BEST7613_5724.
- H(+) + H(+) + pyruvate + Thiamine diphosphate <=> CO(2) + 2-Hydroxyethyl-ThPP in the intracellular. pyruvate:thiamin diphosphate acetaldehydetransferase (decarboxylating) (EC 1.2.4.1, 2.2.1.6, 4.1.1.1), encoded by BEST7613_0796 or BEST7613_0797 or BEST7613_2242 or BEST7613_3173 or BEST7613_3174 or BEST7613_5746 or BEST7613_2802 or BEST7613_2810 or BEST7613_5148 or BEST7613_5149 or BEST7613_5444 or BEST7613_6749 or BEST7613_0798 or BEST7613_0799 or BEST7613_1529 or BEST7613_3175 or BEST7613_3176 or BEST7613_3960 or BEST7613_5724.
- CO(2) + ADP + phosphoenolpyruvate <=> ATP + oxaloacetate in the intracellular. ATP:oxaloacetate carboxy-lyase (transphosphorylating;phosphoenolpyruvate-forming) (EC 4.1.1.49), encoded by BEST7613_6191 or BEST7613_5958.
- H(+) + oxaloacetate + GTP <=> CO(2) + GDP(2-) + phosphoenolpyruvate in the intracellular. GTP:oxaloacetate carboxy-lyase (adding GTP;phosphoenolpyruvate-forming) (EC 4.1.1.32), encoded by BEST7613_5958 or BEST7613_6191.
- H(+) + CO(2) + reduced ferredoxin + acetyl-CoA(4-) <=> CoA + oxidized ferredoxin + pyruvate in the intracellular. pyruvate:ferredoxin 2-oxidoreductase (CoA-acetylating) (EC 1.2.7.-, 1.2.7.1), encoded by BEST7613_0796 or BEST7613_0797 or BEST7613_0798 or BEST7613_0799 or BEST7613_1529 or BEST7613_2242 or BEST7613_3173 or BEST7613_3174 or BEST7613_3175 or BEST7613_3176 or BEST7613_3960 or BEST7613_5724 or BEST7613_5746 or BEST7613_4699.
- pyruvate + ATP <=> H(+) + ADP + phosphoenolpyruvate in the intracellular. ATP:pyruvate 2-O-phosphotransferase (EC 2.7.1.40), encoded by BEST7613_2383 or BEST7613_4851 or BEST7613_5235 or BEST7613_3823 or BEST7613_5742 or BEST7613_3610 or BEST7613_4804 or BEST7613_6664.
- H2O + phosphoenolpyruvate <=> 2-phospho-D-glycerate in the intracellular. 2-phospho-D-glycerate hydro-lyase (phosphoenolpyruvate-forming) (EC 4.2.1.11), encoded by BEST7613_4453 or BEST7613_6537.
- 3-phospho-D-glycerate <=> 2-phospho-D-glycerate in the intracellular. 2-Phospho-D-glycerate 2,3-phosphomutase (EC 5.4.2.1, 5.4.2.4), encoded by BEST7613_1421 or BEST7613_2295 or BEST7613_5103 or BEST7613_5727 or BEST7613_6538.
- H(+) + CO(2) + phosphoenolpyruvate + IDP <=> ITP(3-) + oxaloacetate in the intracellular. ITP:oxaloacetate carboxy-lyase (adding ITP; phosphoenolpyruvate-forming) (EC 4.1.1.32, 4.1.1.49), encoded by BEST7613_5958 or BEST7613_6191.
- H(+) + D-fructofuranose 1,6-bisphosphate(4-) + ADP <=> ATP + beta-D-fructofuranose 6-phosphate(2-) in the intracellular. ATP:D-fructose-6-phosphate 1-phosphotransferase (EC 2.7.1.11), encoded by BEST7613_1624 or BEST7613_4703 or BEST7613_5236 or BEST7613_2814 or BEST7613_5932 or BEST7613_6861 or BEST7613_7177.
- H2O + D-fructofuranose 1,6-bisphosphate(4-) <=> beta-D-fructofuranose 6-phosphate(2-) + phosphate in the intracellular. D-Fructose-1,6-bisphosphate 1-phosphohydrolase (EC 3.1.3.11), encoded by BEST7613_2814 or BEST7613_5932 or BEST7613_6861 or BEST7613_7177 or BEST7613_1624 or BEST7613_4703 or BEST7613_5236.
- beta-D-fructofuranose 6-phosphate(2-) <=> alpha-D-glucose 6-phosphate(2-) in the intracellular. alpha-D-Glucose 6-phosphate ketol-isomerase (EC 5.3.1.9), encoded by BEST7613_2988 or BEST7613_6273.
- 2 H(+) + alpha-D-glucose 6-phosphate(2-) + Protein histidine <=> D-glucopyranose + Protein N(pi)-phospho-L-histidine in the intracellular. Protein-N(pai)-phosphohistidine:sugar N(pai)-phosphotransferase (EC 2.7.1.69), encoded by BEST7613_3774 or BEST7613_7169.
- 2 H(+) + arbutin 6-phosphate + Protein histidine <=> hydroquinone O-beta-D-glucopyranoside + Protein N(pi)-phospho-L-histidine in the intracellular. Protein-N(pai)-phosphohistidine:sugar N(pai)-phosphotransferase (EC 2.7.1.69), encoded by BEST7613_0810 or BEST7613_3774 or BEST7613_7169.
- 2 H(+) + salicin-6-phosphate + Protein histidine <=> salicin + Protein N(pi)-phospho-L-histidine in the intracellular. Protein-N(pai)-phosphohistidine:sugar N(pai)-phosphotransferase (EC 2.7.1.69), encoded by BEST7613_3774 or BEST7613_7169.
- alpha-D-glucose 6-phosphate(2-) <=> alpha-D-glucose 1-phosphate(2-) in the intracellular. alpha-D-Glucose 1-phosphate 1,6-phosphomutase (EC 5.4.2.10, 5.4.2.2, 5.4.2.5, 5.4.2.6, 5.4.2.8), encoded by BEST7613_0921 or BEST7613_4440.
- alpha-D-glucose 6-phosphate(2-) <=> beta-D-glucose 6-phosphate(2-) in the intracellular. alpha-D-Glucose 6-phosphate ketol-isomerase (EC 5.1.3.15, 5.3.1.9), encoded by BEST7613_2988 or BEST7613_6273.
- beta-D-fructofuranose 6-phosphate(2-) <=> beta-D-glucose 6-phosphate(2-) in the intracellular. D-glucose-6-phosphate aldose-ketose-isomerase (EC 5.3.1.9), encoded by BEST7613_2988 or BEST7613_6273.
- H(+) + beta-D-glucose 6-phosphate(2-) + ADP <=> beta-D-glucose + ATP in the intracellular. ATP:beta-D-glucose 6-phosphotransferase (EC 2.7.1.1, 2.7.1.2), encoded by BEST7613_4040 or BEST7613_4861 or BEST7613_5699.
- beta-D-glucose + an oligophosphate <=> an oligophosphate + beta-D-glucose 6-phosphate(2-) in the intracellular. Polyphosphate:D-glucose 6-phosphotransferase (EC 2.7.1.63), encoded by BEST7613_4040 or BEST7613_4861 or BEST7613_5699.
- an oligophosphate + alpha-D-glucose <=> an oligophosphate + alpha-D-glucose 6-phosphate(2-) in the intracellular. Polyphosphate:D-glucose 6-phosphotransferase (EC 2.7.1.63), encoded by BEST7613_4040 or BEST7613_4861 or BEST7613_5699.
- H(+) + alpha-D-glucose 6-phosphate(2-) + ADP <=> ATP + alpha-D-glucose in the intracellular. ATP:alpha-D-glucose 6-phosphotransferase (EC 2.7.1.1, 2.7.1.2), encoded by BEST7613_4040 or BEST7613_4861 or BEST7613_5699.
- H2O + alpha-D-glucose 6-phosphate(2-) <=> phosphate + alpha-D-glucose in the intracellular. alpha-D-Glucose 6-phosphate phosphohydrolase (EC 3.1.3.9), encoded by BEST7613_4040 or BEST7613_4861 or BEST7613_5699.
- H(+) + AMP + alpha-D-glucose 6-phosphate(2-) <=> ADP + alpha-D-glucose in the intracellular. ADP:D-glucose 6-phosphotransferase (EC 2.7.1.147), encoded by BEST7613_4040 or BEST7613_4861 or BEST7613_5699.
- H2O + arbutin 6-phosphate <=> hydroquinone + beta-D-glucose 6-phosphate(2-) in the intracellular. Arbutin 6-phosphate glucohydrolase (EC 3.2.1.86), encoded by BEST7613_0341 or BEST7613_0572 or BEST7613_7008 or BEST7613_7080 or BEST7613_7168.
- H2O + salicin-6-phosphate <=> salicyl alcohol + beta-D-glucose 6-phosphate(2-) in the intracellular. Salicin 6-phosphate glucohydrolase (EC 3.2.1.86), encoded by BEST7613_0341 or BEST7613_0572 or BEST7613_7008 or BEST7613_7080 or BEST7613_7168.
- H(+) + AMP + beta-D-glucose 6-phosphate(2-) <=> beta-D-glucose + ADP in the intracellular. ADP:D-glucose 6-phosphotransferase (EC 2.7.1.147), encoded by BEST7613_4040 or BEST7613_4861 or BEST7613_5699.
- H(+) + AMP + D-fructofuranose 1,6-bisphosphate(4-) <=> ADP + beta-D-fructofuranose 6-phosphate(2-) in the intracellular. ADP:D-fructose-6-phosphate 1-phosphotransferase (EC 2.7.1.146), encoded by BEST7613_1624 or BEST7613_2814 or BEST7613_4703 or BEST7613_5236 or BEST7613_5932 or BEST7613_6861 or BEST7613_7177.
- 3-phosphonato-D-glyceroyl phosphate(4-) + ADP <=> 3-phospho-D-glycerate + ATP in the intracellular. ATP:3-phospho-D-glycerate 1-phosphotransferase (EC 2.7.2.3), encoded by BEST7613_5821 or BEST7613_6540.
- diphosphate(3-) + AMP + acetyl-CoA(4-) <=> CoA + acetate + ATP in the intracellular. Acetate:CoA ligase (AMP-forming) (EC 6.2.1.1), encoded by BEST7613_4975 or BEST7613_5276 or BEST7613_5289.
- CoA + acetate + ATP <=> acetyl-CoA(4-) + ADP + phosphate in the intracellular. Acetate:CoA ligase (ADP-forming) (EC 6.2.1.13), encoded by BEST7613_4975 or BEST7613_5276 or BEST7613_5289.